561180.13 (emmamglass/ProbioticsAndWomensHealth): Transport
Organism: Bifidobacterium gallicum DSM 20093 = LMG 11596
44 reactions.
The model file names no subsystems; reactions are grouped by the subsystem or pathway that their identifiers have in BiGG, VMH, KEGG or MetaCyc, so a group may be only a fragment of its pathway.

reaction | equation | compartment | EC | gene rule | PMID
rxn05222_c: tryptophan uptake | L-Tryptophan [extracellular] ⇌ L-Tryptophan [cytosol] | several | - | - | -
rxn09300_c: Thiamine transport via diffusion (extracellular to periplasm) | Thiamin [extracellular] ⇌ Thiamin [cytosol] | several | - | - | -
rxn29210_c: Trans-Rxnavi-26458.Ce.Brachyexp.Inosine_Inosine | Inosine [extracellular] ⇌ Inosine [cytosol] | several | - | - | -
rxn05168_c: Nonpolar-Amino-Acid-Transporting Atpase | L-Valine [extracellular] + H2O [extracellular] + ATP [cytosol] → ADP [cytosol] + Phosphate [cytosol] + H+ [cytosol] + L-Valine [cytosol] | several | 3.6.3.22 | - | -
rxn05166_c: Rxnbwi-115367.Ce | Co2+ [extracellular] + H2O [extracellular] + ATP [cytosol] ⇌ ADP [cytosol] + Phosphate [cytosol] + H+ [cytosol] + Co2+ [cytosol] | several | - | - | -
rxn32452_c: Nicotinamide acid uptake | Nicotinamide [extracellular] ⇌ Nicotinamide [cytosol] | several | - | - | -
rxn32502_c: - | L-Glutamate [extracellular] + L-Proline [extracellular] ⇌ L-Glutamate [cytosol] + L-Proline [cytosol] | several | - | - | -
rxn09193_c: L-proline transport via diffusion (extracellular to periplasm) | L-Proline [extracellular] ⇌ L-Proline [cytosol] | several | - | - | -
rxn13097_c: Vitamin B6 Transport (Plasma Membrane) | Pyridoxol [extracellular] ⇌ Pyridoxol [cytosol] | several | - | - | -
rxn13752_c: Tetrathionate Reductase | Tetrathionate [extracellular] + methymenaquinol 7 [extracellular] ⇌ methylmenaquinone 7 [cytosol] + 2 H2S2O3 [cytosol] | several | - | - | -
rxn30532_c: Trithionate Reductase | Trithionate [extracellular] + Ubiquinol-8 [extracellular] ⇌ Ubiquinone-8 [cytosol] + Sulfite [cytosol] + H2S2O3 [cytosol] | several | - | - | -
rxn10604_c: sulfate transport exchange via proton symport | Sulfite [extracellular] + H+ [extracellular] ⇌ H+ [cytosol] + Sulfite [cytosol] | several | - | - | -
rxn13746_c: Sulfite Reductase (methylmenaquinone) | Sulfite [extracellular] + 3 methymenaquinol 7 [extracellular] ⇌ 3 H2O [cytosol] + H2S [cytosol] + 3 methylmenaquinone 7 [cytosol] | several | - | - | -
rxn40745_c: Cotransport of L-phenylalanine and H+ | 2 H+ [extracellular] + 2 L-Phenylalanine [extracellular] ⇌ 2 L-Phenylalanine [cytosol] + 2 H+ [cytosol] | several | - | - | -
rxn31584_c: Light_rxn_1 | 2 NADPH [cytosol] + O2 [cytosol] + 14 H+ [cytosol] → 2 H2O [extracellular] + 2 NADP [cytosol] + 12 H+ [extracellular] | several | - | - | -
rxn08293_c: deoxyadenosine transport via diffusion (extracellular to periplasm) | Deoxyadenosine [extracellular] ⇌ Deoxyadenosine [cytosol] | several | - | - | -
rxn31585_c: Light_rxn_2 | 3 Phosphate [extracellular] + 3 ADP [cytosol] + 14 H+ [extracellular] ⇌ 3 H2O [cytosol] + 3 ATP [cytosol] + 11 H+ [cytosol] | several | - | - | -
rxn08186_c: calcium (Ca+2) transport via diffusion (extracellular to periplasm) | Ca2+ [extracellular] ⇌ Ca2+ [cytosol] | several | - | - | -
rxn08947_c: manganese transport in via permease (no H+) | Mn2+ [extracellular] ⇌ Mn2+ [cytosol] | several | - | - | -
rxn29888_c: Folate Transport (Plasma Membrane) | Folate [extracellular] ⇌ Folate [cytosol] | several | - | - | -
rxn44825_c: Cotransport of L-histidine and H+ | 2 L-Histidine [extracellular] + 2 H+ [extracellular] ⇌ 2 H+ [cytosol] + 2 L-Histidine [cytosol] | several | - | - | -
rxn29122_c: TRANS-RXN0-240.cp | BIOT [extracellular] ⇌ BIOT [cytosol] | several | - | - | -
rxn08233_c: Chloride/Proton Antiport | 2 Cl- [extracellular] + H+ [extracellular] ⇌ H+ [cytosol] + 2 Cl- [cytosol] | several | - | - | -
rxn46214_c: Cotransport of L-leucine and H+ | 2 H+ [extracellular] + 2 L-Leucine [extracellular] ⇌ 2 H+ [cytosol] + 2 L-Leucine [cytosol] | several | - | - | -
rxn47471_c: Cotransport of L-methionine and H+ | 2 L-Methionine [extracellular] + 2 H+ [extracellular] ⇌ 2 L-Methionine [cytosol] + 2 H+ [cytosol] | several | - | - | -
rxn08377_c: deoxyuridine transport via diffusion (extracellular to periplasm) | Deoxyuridine [extracellular] ⇌ Deoxyuridine [cytosol] | several | - | - | -
rxn09018_c: nitrite Reductase (Ubiquinole-8, periplasm) | H+ [extracellular] + Nitrite [extracellular] + 3 Ubiquinol-8 [extracellular] → 2 H2O [cytosol] + NH3 [cytosol] + 3 Ubiquinone-8 [cytosol] | several | - | - | -
rxn08924_c: Mg2+-Importing Atpase | H2O [extracellular] + ATP [cytosol] + Mg [extracellular] → ADP [cytosol] + Phosphate [cytosol] + H+ [cytosol] + Mg [cytosol] | several | 3.6.3.2, 7.2.2.m | - | -
rxn05224_c: Riboflavin permease | Riboflavin [extracellular] ⇌ Riboflavin [cytosol] | several | - | - | -
rxn12811_c: sulfate transport via sodium symport | Sulfate [extracellular] + 2 Na+ [extracellular] ⇌ Sulfate [cytosol] + 2 Na+ [cytosol] | several | - | - | -
rxn05730_c: Tetrathionate transport in via proton symport | Tetrathionate [extracellular] + H+ [extracellular] ⇌ H+ [cytosol] + Tetrathionate [cytosol] | several | - | - | -
rxn29369_c: Trans-Rxnavi-26433.Ce.Brachyexp.2-Deoxyribose_2-Deoxyribose | Thyminose [extracellular] ⇌ Thyminose [cytosol] | several | - | - | -
rxn09339_c: L-tyrosine transport via diffusion (extracellular to periplasm) | L-Tyrosine [extracellular] ⇌ L-Tyrosine [cytosol] | several | - | - | -
rxn42988_c: Cotransport of L-serine and H+ | 2 L-Serine [extracellular] + 2 H+ [extracellular] ⇌ 2 L-Serine [cytosol] + 2 H+ [cytosol] | several | - | - | -
rxn05241_c: L-Isoleucine Transport In Via Sodium Symport | L-Isoleucine [extracellular] + Na+ [extracellular] ⇌ L-Isoleucine [cytosol] + Na+ [cytosol] | several | - | - | -
rxn34357_c: Aspartate:Na+ symporter | L-Aspartate [extracellular] + Na+ [extracellular] ⇌ L-Aspartate [cytosol] + Na+ [cytosol] | several | - | - | -
rxn42058_c: Cotransport of L-glycine and H+ | 2 Glycine [extracellular] + 2 H+ [extracellular] ⇌ 2 Glycine [cytosol] + 2 H+ [cytosol] | several | - | - | -
rxn05305_c: L-Lysine Transport Out Via Proton Antiport Reversible | L-Lysine [extracellular] + H+ [extracellular] ⇌ L-Lysine [cytosol] + H+ [cytosol] | several | - | - | -
rxn08612_c: D-glucose transport via PEP:Pyr PTS (periplasm) | D-Glucose [extracellular] + Phosphoenolpyruvate [cytosol] → Pyruvate [cytosol] + D-glucose-6-phosphate [cytosol] | several | - | - | -
rxn05508_c: Trans-Rxnbwi-115637.Ce.Maizeexp.Asn_Asn | H+ [extracellular] + L-Asparagine [extracellular] ⇌ H+ [cytosol] + L-Asparagine [cytosol] | several | - | - | -
rxn47074_c: Cotransport of L-cysteine and H+ | 2 H+ [extracellular] + 2 L-Cysteine [extracellular] ⇌ 2 H+ [cytosol] + 2 L-Cysteine [cytosol] | several | - | - | -
rxn27379_c: sodium independent glutamine/arginine exchange | L-Arginine [extracellular] + L-Glutamine [extracellular] ⇌ L-Arginine [cytosol] + L-Glutamine [cytosol] | several | - | - | -
rxn09306_c: L-threonine  via sodium symport (periplasm) | L-Threonine [extracellular] + Na+ [extracellular] ⇌ L-Threonine [cytosol] + Na+ [cytosol] | several | - | - | -
rxn47859_c: Cotransport of L-alanine and H+ | 2 L-Alanine [extracellular] + 2 H+ [extracellular] ⇌ 2 L-Alanine [cytosol] + 2 H+ [cytosol] | several | - | - | -